AGORA2 Escherichia coli SEPT362: Heme synthesis
Organism: Escherichia coli SEPT362
9 reactions and 8 genes.

reaction | equation | compartment | EC | gene rule | PMID
Ferrochelatase, Cytosol | Fe2+ + Protoporphyrin -> 2 H+ + Protoheme | cytosol | - | A364_RS21940 | -
Heme O synthase | Farnesyl diphosphate + H2O + Protoheme -> Heme O + Diphosphate | cytosol | 2.5.1.- | A364_RS22175 | -
glutamate-1-semialdehyde aminotransferase | L-Glutamate 1-semialdehyde <-> 5-Amino-4-oxopentanoate | cytosol | 5.4.3.8 | A364_RS23445 | -
Porphobilinogen Synthase | 2 5-Amino-4-oxopentanoate -> 2 H2O + H+ + Porphobilinogen | cytosol | 4.2.1.24 | A364_RS22450 | -
Hydroxymethylbilane Synthase | H2O + 4 Porphobilinogen -> Hydroxymethylbilane + 4 Ammonium | cytosol | 2.5.1.61, 4.3.1.8 | A364_RS05565 | -
Uroporphyrinogen-Iii Synthase | Hydroxymethylbilane -> H2O + Uroporphyrinogen III | cytosol | 4.2.1.75 | A364_RS05570 | -
Uroporphyrinogen Decarboxylase (Uroporphyrinogen Iii) | 4 H+ + Uroporphyrinogen III -> 4 CO2 + Coproporphyrinogen III | cytosol | 4.1.1.37 | A364_RS04475 | -
Coproporphyrinogen Oxidase (O2 Required) | Coproporphyrinogen III + 2 H+ + O2 -> 2 CO2 + 2 H2O + Protoporphyrinogen IX | cytosol | 1.3.3.3 | A364_RS12680 | -
uroporphyrinogen decarboxylase (uroporphyrinogen I) | UroporphyrinogenI + 4 H+ -> 4 CO2 + Coproporphyrinogen I | cytosol | 4.1.1.37 | A364_RS04475 | -

Genes: A364_RS12680, A364_RS21940, A364_RS23445, A364_RS22175, A364_RS05565, A364_RS22450, A364_RS05570, A364_RS04475